342002.0 (lanl/friendlyNets): Thiamine metabolism
Organism: Mycobacterium arupense
9 reactions and 6 genes.
The model file names no subsystems; reactions are grouped by the subsystem or pathway that their identifiers have in BiGG, VMH, KEGG or MetaCyc, so a group may be only a fragment of its pathway.

- Thiamin + H2O => 4-Methyl-5--2-hydroxyethyl-thiazole + H+ + Toxopyrimidine in the cytosol. Thiamin hydrolase (EC 3.5.99.2), encoded by WP_046187755.1.
- Toxopyrimidine + ATP => 4-Amino-5-phosphomethyl-2-methylpyrimidine + ADP + H+ in the cytosol. ATP:4-amino-5-hydroxymethyl-2-methylpyrimidine 5-phosphotransferase (EC 2.7.1.49), encoded by WP_276037703.1.
- ATP + H+ + 4-Amino-5-phosphomethyl-2-methylpyrimidine => ADP + 4-Amino-2-methyl-5-diphosphomethylpyrimidine in the cytosol. ATP:4-amino-2-methyl-5-phosphomethylpyrimidine phosphotransferase (EC 2.7.4.7), encoded by WP_276037703.1.
- 4-Methyl-5--2-phosphoethyl-thiazole + 4-Amino-2-methyl-5-diphosphomethylpyrimidine => Thiamine phosphate + PPi in the cytosol. 2-methyl-4-amino-5-hydroxymethylpyrimidine-diphosphate:4-methyl-5-(2-phosphoethyl)-thiazole 2-methyl-4-aminopyridine-5-methenyltransferase (EC 2.5.1.3), encoded by WP_276037707.1.
- 2-(2-Carboxy-4-methylthiazol-5-yl)ethyl phosphate + 2 H+ + 4-Amino-2-methyl-5-diphosphomethylpyrimidine => CO2 + PPi + Thiamine phosphate in the cytosol. thiamine-phosphate diphosphorylase (EC 2.5.1.3), encoded by WP_276037707.1.
- S-Adenosyl-L-methionine + AIR <=> CO + Formate + L-Methionine + H+ + 4-Amino-5-phosphomethyl-2-methylpyrimidine + 5'-Deoxyadenosine in the cytosol. thiC (gene name) (EC 4.1.99.17), encoded by WP_046189762.1.
- Pyruvate + H+ + Glyceraldehyde3-phosphate => CO2 + 1-deoxy-D-xylulose5-phosphate in the cytosol. 1-Deoxy-D-xylulose-5-phosphate pyruvate-lyase (carboxylating) (EC 2.2.1.7), encoded by WP_046187938.1.
- O2 + Glycine => Iminoglycine + H2O2 in the cytosol. glycine oxidase (EC 1.4.3.19), encoded by WP_264002428.1.
- ATP + Thiamin => AMP + TPP + H+ in the cytosol. ATP:thiamine diphosphotransferase (EC 2.7.6.2), no gene assigned.

Genes: WP_276037707.1, WP_276037703.1, WP_046187755.1, WP_046187938.1, WP_264002428.1, WP_046189762.1